One subsystem of AGORA2 Acinetobacter baumannii ZWS1122, a genome-scale metabolic model of Acinetobacter baumannii ZWS1122, version 2.01: 25 reactions and 37 genes.

- Ethanol + NAD+ <=> Acetaldehyde + H+ + NADH in the cytosol. alcohol dehydrogenase (ethanol) (EC 1.1.1.1, 1.1.1.71), encoded by B825_RS32175 or B825_RS31520 or B825_RS33640 or B825_RS24400 or B825_RS36965 or B825_RS31280. Rhea 25293; KEGG R00754; MetaNetX MNXR95725.
- Acetaldehyde + H2O + NAD+ => Acetate + 2 H+ + NADH in the cytosol. Aldehyde Dehydrogenase (Acetaldehyde, NAD) (EC 1.2.1.3, 1.2.1.5), encoded by B825_RS31535 or B825_RS29650 or B825_RS24975 or B825_RS37105 or B825_RS22200 or B825_RS27110 or B825_RS32465 or B825_RS32230. Rhea 25297; KEGG R00710; MetaNetX MNXR95749.
- Acetate + ATP + CoA => Acetyl-CoA + AMP + Diphosphate in the cytosol. Acetyl Coenzyme A Synthetase (EC 6.2.1.1), encoded by B825_RS36335. Rhea 23179; KEGG R00235; MetaNetX MNXR95413.
- S-Acetyldihydrolipoamide + CoA <=> Acetyl-CoA + dihydrolipoamide in the cytosol. pyruvate dehydrogenase (dihydrolipoamide) reversible (EC 2.3.1.12), encoded by B825_RS36425 or B825_RS28925. MetaNetX MNXR55828.
- dihydrolipoamide + NAD+ => H+ + lipoamide + NADH in the cytosol. pyruvate dehydrogenase (dihydrolipoamide dehydrogenase) (EC 1.8.1.4), encoded by B825_RS34705 or B825_RS33555 or B825_RS28930. MetaNetX MNXR55548.
- Acetaldehyde + Thiamine diphosphate <=> Hydroxy ethyl Thiamin diphosphate in the cytosol. Thiamin diphosphate carboxylase, encoded by B825_RS32455. MetaNetX MNXR73687.
- D-Glyceraldehyde + H2O + NAD+ => D-glycerate + 2 H+ + NADH in the cytosol. aldehyde dehydrogenase D glyceraldehyde NAD, encoded by B825_RS22200 or B825_RS24975 or B825_RS37105 or B825_RS29650 or B825_RS31535 or B825_RS32465 or B825_RS27110 or B825_RS32230.
- D-Glycerate 2-phosphate <=> H2O + Phosphoenolpyruvate in the cytosol. Enolase (EC 4.2.1.11), encoded by 1223564.3.2170_3.peg. Rhea 10167; KEGG R00658; MetaNetX MNXR97932.
- ADP + H+ + Phosphoenolpyruvate => ATP + Pyruvate in the cytosol. Pyruvate Kinase (EC 2.7.1.40), no gene assigned. Rhea 18160; KEGG R00200; MetaNetX MNXR103371.
- L-lactate + NAD+ <=> H+ + NADH + Pyruvate in the cytosol. L-Lactate Dehydrogenase (EC 1.1.1.27), encoded by B825_RS19745. Rhea 23447; KEGG R00703; MetaNetX MNXR101040.
- ATP + H2O + Pyruvate => AMP + 2 H+ + Phosphoenolpyruvate + phosphate in the cytosol. phosphoenolpyruvate synthase (EC 2.7.9.2), encoded by B825_RS31855. MetaNetX MNXR4414.
- ATP + D-Fructose 1-phosphate => ADP + D-Fructose 1,6-bisphosphate + H+ in the cytosol. fructose-1-phosphate kinase (EC 2.7.1.56), encoded by unknown gene and B825_RS30260. MetaNetX MNXR2301.
- D-Fructose 1,6-bisphosphate <=> Dihydroxyacetone phosphate + Glyceraldehyde 3-phosphate in the cytosol. Fructose-Bisphosphate Aldolase (EC 4.1.2.13), encoded by 1223564.3.1807_5.peg. Rhea 14732; KEGG R01068; MetaNetX MNXR99459.
- Dihydroxyacetone phosphate <=> Glyceraldehyde 3-phosphate in the cytosol. Triose-Phosphate Isomerase (EC 5.3.1.1), encoded by 1223564.3.470_45.peg. KEGG R01015; MetaNetX MNXR104918.
- Glyceraldehyde 3-phosphate + NAD+ + phosphate <=> 3-Phospho-D-glyceroyl phosphate + H+ + NADH in the cytosol. Glyceraldehyde-3-Phosphate Dehydrogenase (EC 1.2.1.12, 1.2.1.59), encoded by 1223564.3.1380_11.peg or 1223564.3.624_13.peg. Rhea 10303; KEGG R01061; MetaNetX MNXR100040.
- Glyceraldehyde 3-phosphate + NADP+ + phosphate <=> 3-Phospho-D-glyceroyl phosphate + H+ + NADPH in the cytosol. D-Glyceraldehyde-3-phosphate:NADP+ oxidoreductase(phosphorylating) (EC 1.2.1.13, 1.2.1.59), encoded by 1223564.3.2720_15.peg or 1223564.3.624_13.peg. MetaNetX MNXR50925.
- 3-Phospho-D-glycerate + ATP <=> 3-Phospho-D-glyceroyl phosphate + ADP in the cytosol. Phosphoglycerate Kinase (EC 2.7.2.3), encoded by 1223564.3.1805_30.peg. Rhea 14804; KEGG R01512; MetaNetX MNXR102538.
- D-Fructose 1,6-bisphosphate + H2O => D-Fructose 6-phosphate + phosphate in the cytosol. Fructose-Bisphosphatase (EC 3.1.3.11), encoded by 1223564.3.2781_8.peg. MetaNetX MNXR99465.
- beta-D-glucose 6-phosphate <=> D-Fructose 6-phosphate in the cytosol. beta-D-Glucose 6-phosphate ketol-isomerase (EC 5.3.1.9), encoded by B825_RS19720. MetaNetX MNXR82946.
- D-Glucose 6-phosphate <=> D-Fructose 6-phosphate in the cytosol. Glucose-6-Phosphate Isomerase (EC 5.3.1.9), encoded by 1223564.3.102_27.peg. MetaNetX MNXR102535.
- GTP + Oxaloacetate => CO2 + GDP + Phosphoenolpyruvate in the cytosol. Phosphoenolpyruvate Carboxykinase (GTP) (EC 4.1.1.32), encoded by 1223564.3.2856_21.peg. MetaNetX MNXR69652.
- ATP + D-Tagatose 6-phosphate => ADP + H+ + D-Tagatose 1,6-biphosphate in the cytosol. Phosphofructokinase (EC 2.7.1.11), encoded by B825_RS30260 and unknown gene. MetaNetX MNXR4173.
- D-Glycerate 2-phosphate <=> 3-Phospho-D-glycerate in the cytosol. Phosphoglycerate Mutase (EC 5.4.2.1, 5.4.2.11, 5.4.2.12), encoded by 1223564.3.379_34.peg. Rhea 15904; KEGG R01518; MetaNetX MNXR102547.
- D-Glucose 1-phosphate <=> D-Glucose 6-phosphate in the cytosol. Phosphoglucomutase (EC 5.4.2.2, 5.4.2.5, 5.4.2.8), encoded by B825_RS23775. KEGG R08639; MetaNetX MNXR102548.
- D-Glucose 6-phosphate <=> beta-D-glucose 6-phosphate in the cytosol. alpha-D-Glucose 6-phosphate ketol-isomerase (EC 5.3.1.9), encoded by B825_RS19720. MetaNetX MNXR69084.

Genes: B825_RS36335, B825_RS32175, B825_RS31520, B825_RS33640, B825_RS24400, B825_RS36965, B825_RS31280, B825_RS31535, B825_RS29650, B825_RS24975, B825_RS37105, B825_RS22200, B825_RS27110, B825_RS32465, B825_RS32230, 1223564.3.2170_3.peg, 1223564.3.1807_5.peg, 1223564.3.2781_8.peg, B825_RS30260, B825_RS19720, 1223564.3.1380_11.peg, 1223564.3.624_13.peg, 1223564.3.2720_15.peg, B825_RS19745, B825_RS36425, B825_RS28925, B825_RS34705, B825_RS33555, B825_RS28930, 1223564.3.2856_21.peg, 1223564.3.102_27.peg, 1223564.3.1805_30.peg, 1223564.3.379_34.peg, B825_RS23775, B825_RS31855, B825_RS32455, 1223564.3.470_45.peg

Subsystem: Glycolysis/gluconeogenesis